Cysteine Metabolism in an organism or community that the file does not name
Subsystem of 163_or_mb1_mdr_rdr_dp_mb2_lib_bz_fix (JorgeAEP/JorgeEspejel_MasterThesis), a genome-scale metabolic model of an organism or community that the file does not name. It holds 14 reactions and 30 genes.
The model file names no subsystems; reactions are grouped by the subsystem or pathway that their identifiers have in BiGG, VMH, KEGG or MetaCyc, so a group may be only a fragment of its pathway.

reaction | equation | compartment | EC | gene rule | PMID
Adenylyl-sulfate kinase | Adenosine 5'-phosphosulfate + ATP → ADP + H+ + 3'-Phosphoadenylyl sulfate | cytosol | 2.7.1.25 | PLDIME_04278 or (PLDIME_01234 and PLDIME_01235) | -
Phosphoadenylyl-sulfate reductase (thioredoxin) | 3'-Phosphoadenylyl sulfate + Reduced thioredoxin → 2 H+ + Adenosine 3',5'-bisphosphate + Sulfite + Oxidized thioredoxin | cytosol | 1.8.4.8 | PLDIME_03719 or PLDIME_03948 or (PLDIME_00364 and PLDIME_01692) or (PLDIME_00364 and PLDIME_02411) or (PLDIME_00364 and PLDIME_02886) | -
3',5'-bisphosphate nucleotidase | H2O + Adenosine 3',5'-bisphosphate → AMP + Phosphate | cytosol | 3.1.3.7, 3.1.3.97 | PLDIME_01895 | -
Sulfite reductase (NADPH2) | 5 H+ + 3 NADPH + Sulfite → 3 H2O + Hydrogen sulfide + 3 NADP+ | cytosol | 1.8.1.2 | PLDIME_01526 or PLDIME_05425 or (PLDIME_01310 and PLDIME_04610) | -
Cysteine synthase | O-Acetyl-L-serine + Hydrogen sulfide → Acetate + L-Cysteine + H+ | cytosol | 2.5.1.47, 2.5.1.65 | PLDIME_00680 or PLDIME_00839 or PLDIME_03728 | -
Cysteine Desulfhydrase | L-Cysteine + H2O → Hydrogen sulfide + Ammonium + Pyruvate | cytosol | 4.4.1.1, 4.4.1.28, 4.4.1.8 | PLDIME_01939 or PLDIME_04996 | -
Cysteine transaminase | 2-Oxoglutarate + L-Cysteine → L-Glutamate + Mercaptopyruvate | cytosol | 2.6.1.1, 2.6.1.3 | PLDIME_00603 or PLDIME_04974 | -
3-mercaptopyruvate sulfurtransferase | Hydrogen cyanide + Mercaptopyruvate → H+ + Pyruvate + Thiocyanate | cytosol | 2.8.1.2 | - | -
Phosphoadenylyl-sulfate reductase (glutaredoxin) | Glutaredoxin (reduced) + 3'-Phosphoadenylyl sulfate → Glutaredoxin (oxidized) + 2 H+ + Adenosine 3',5'-bisphosphate + Sulfite | cytosol | 1.8.4.8 | PLDIME_03406 or (PLDIME_00364 and PLDIME_01825) or (PLDIME_00364 and PLDIME_06069) | -
Alanyl aminopeptidase (cys-gly) | Cys Gly + H2O → L-Cysteine + Glycine | cytosol | 3.4.11.1, 3.4.11.2, 3.4.11.23, 3.4.13.-, 3.4.13.18 | PLDIME_00960 or PLDIME_02431 or PLDIME_03342 or PLDIME_05464 | -
D-cysteine desulfhydrase | D-Cysteine + H2O → Hydrogen sulfide + Ammonium + Pyruvate | cytosol | 4.4.1.15 | PLDIME_00200 or PLDIME_01939 | -
Serine O-acetyltransferase | Acetyl-CoA + L-Serine ⇌ O-Acetyl-L-serine + CoA | cytosol | 2.3.1.30 | PLDIME_03084 | -
O-acetyl-L-serine sulfhydrylase | O-Acetyl-L-serine + Thiosulfate → Acetate + S-Sulfo-L-cysteine | cytosol | 2.5.1.47 | PLDIME_03728 | -
S-sulfo-L-cysteine sulfite lyase | 2 Reduced glutathione + S-Sulfo-L-cysteine → L-Cysteine + Oxidized glutathione + H+ + Sulfite | cytosol | - | - | -

Genes: PLDIME_04278, PLDIME_01234, PLDIME_01235, PLDIME_00960, PLDIME_02431, PLDIME_03342, PLDIME_05464, PLDIME_01895, PLDIME_00200, PLDIME_01939, PLDIME_04996, PLDIME_00680, PLDIME_00839, PLDIME_03728, PLDIME_00603, PLDIME_04974, PLDIME_03719, PLDIME_03948, PLDIME_00364, PLDIME_01692, PLDIME_02411, PLDIME_02886, PLDIME_03406, PLDIME_01825, PLDIME_06069, PLDIME_03084, PLDIME_01526, PLDIME_05425, PLDIME_01310, PLDIME_04610